One subsystem of AGORA2 Escherichia coli O104 H4 str 11 4632 C4, a genome-scale metabolic model of Escherichia coli O104 H4 str 11 4632 C4, version 2.01: 15 reactions and 23 genes.

reaction | equation | compartment | EC | gene rule | PMID
4-amino-5-hydroxymethyl-2-methylpyrimidine synthetase | 5-amino-1-(5-phospho-D-ribosyl)imidazole + H2O => 4-Amino-5-hydroxymethyl-2-methylpyrimidine + glycolaldehyde + 0.5 O2 + phosphate | cytosol | - | EUNG_RS03960 | -
hydroxymethylpyrimidine kinase (ATP) | 4-Amino-5-hydroxymethyl-2-methylpyrimidine + ATP => 4-Amino-2-methyl-5-phosphomethylpyrimidine + ADP + H+ | cytosol | 2.7.1.49 | EUNG_RS14040 | -
phosphomethylpyrimidine kinase | 4-Amino-2-methyl-5-phosphomethylpyrimidine + ATP => 2-Methyl-4-amino-5-hydroxymethylpyrimidine diphosphate + ADP | cytosol | 2.7.4.7 | 1068620.3.2362_18.peg | -
thiamine-phosphate diphosphorylase | 2-Methyl-4-amino-5-hydroxymethylpyrimidine diphosphate + 4-Methyl-5-(2-phosphoethyl)-thiazole + H+ => Diphosphate + Thiamin monophosphate | cytosol | 2.5.1.3 | EUNG_RS03965 | -
Thiamin Phosphatase | H2O + Thiamin monophosphate => phosphate + Thiamin | cytosol | 3.1.3.1, 3.1.3.100, 3.1.3.2 | WP_001299673.1 | -
thiamine kinase | ATP + Thiamin => ADP + H+ + Thiamin monophosphate | cytosol | 2.7.1.89 | EUNG_RS19840 or WP_001116554.1 | -
thiamine-phosphate kinase | ATP + Thiamin monophosphate => ADP + Thiamine diphosphate | cytosol | 2.7.4.16 | EUNG_RS24075 or WP_000742107.1 | -
Thiamine-phosphate diphosphorylase | 2-Methyl-4-amino-5-hydroxymethylpyrimidine diphosphate + 4-Methyl-5-[2-(phosphonooxy)ethyl]-1,3-thiazole-2-carboxylate + 2 H+ <=> CO2 + Diphosphate + Thiamin monophosphate | cytosol | - | 1068620.3.4482_5.peg | -
thiaminase | H2O + Thiamin => 4-Amino-5-hydroxymethyl-2-methylpyrimidine + 4-Methyl-5-(2-hydroxyethyl)-thiazole + H+ | cytosol | 3.5.99.2 | WP_000766907.1 or WP_001237072.1 or EUNG_RS22915 | -
hydroxyethylthiazole kinase | 4-Methyl-5-(2-hydroxyethyl)-thiazole + ATP => 4-Methyl-5-(2-phosphoethyl)-thiazole + ADP + H+ | cytosol | 2.7.1.50 | WP_001195605.1 or EUNG_RS14035 | -
4-amino-2-methyl-5-phosphomethylpyrimidine synthetase | 5-amino-1-(5-phospho-D-ribosyl)imidazole + H2O + NAD+ => 4-Amino-2-methyl-5-phosphomethylpyrimidine + 2 Formate + 3 H+ + NADH | cytosol | - | - | -
4-amino-2-methyl-5-phosphomethylpyrimidine synthetase | 5-amino-1-(5-phospho-D-ribosyl)imidazole + S-Adenosyl-L-methionine => 4-Amino-2-methyl-5-phosphomethylpyrimidine + carbon monoxide + 5-Deoxyadenosine + Formate + 2 H+ + L-methionine | cytosol | - | 1068620.3.4483_16.peg | -
tRNA uracil 4-sulfurtransferase | Adenylyl-[ThiS protein] + S-sulfanylcysteine-[IscS protein] + NADPH <=> AMP + HS-[IscS protein] + NADP+ + Thiocarboxy-[ThiS protein] | cytosol | - | 1068620.3.241_21.peg | -
Thiazole synthase | 1-deoxy-D-xylulose 5-phosphate + Iminoglycine + Thiocarboxy-[ThiS protein] <=> 2-[(2R,5Z)-2-Carboxy-4-methylthiazol-5(2H)-ylidene]ethyl phosphate + 2 H2O + H+ + [ThiS protein] | cytosol | - | 1068620.3.4479.peg | -
thiazole phosphate synthesis | ATP + L-cysteine + 1-deoxy-D-xylulose 5-phosphate + L-tyrosine => 4-Hydroxy-benzyl alcohol + 4-Methyl-5-(2-phosphoethyl)-thiazole + L-alanine + AMP + CO2 + H2O + H+ + Diphosphate | cytosol | - | EUNG_RS03980 and EUNG_RS03970 and unknown gene and (EUNG_RS03975 or WP_001166230.1) and WP_000144575.1 and unknown gene | -

Genes: EUNG_RS03960, 1068620.3.4483_16.peg, 1068620.3.4479.peg, WP_001195605.1, EUNG_RS14035, EUNG_RS14040, 1068620.3.2362_18.peg, 1068620.3.241_21.peg, WP_001299673.1, EUNG_RS03980, EUNG_RS03970, EUNG_RS03975, WP_001166230.1, WP_000144575.1, EUNG_RS19840, WP_001116554.1, WP_000766907.1, WP_001237072.1, EUNG_RS22915, EUNG_RS24075, WP_000742107.1, EUNG_RS03965, 1068620.3.4482_5.peg

Subsystem: Thiamine metabolism